NAD metabolism in an organism or community that the file does not name
Subsystem of Sporosarcina_sp_MAG_01_testmultiplegenomes (TheMEMOLab/SalmonMicrobialGenomeAtlas_SMGA), a genome-scale metabolic model of an organism or community that the file does not name. It holds 15 reactions and 13 genes.

- L-aspartate + Nicotinamide adenine dinucleotide => 2 proton + Iminoaspartate + Nicotinamide adenine dinucleotide - reduced in the cytosol. L-aspartate oxidase (EC 1.4.1.21), encoded by Sporosarcina_sp._MAG_01__testmultiplegenomes.RAST.CDS.796.
- L-aspartate + Nicotinamide adenine dinucleotide phosphate => 2 proton + Iminoaspartate + Nicotinamide adenine dinucleotide phosphate - reduced in the cytosol. L-aspartate:nad[c]P+ oxidoreductase (deaminating), encoded by Sporosarcina_sp._MAG_01__testmultiplegenomes.RAST.CDS.796.
- ATP + Nicotinamide adenine dinucleotide => ADP + proton + Nicotinamide adenine dinucleotide phosphate in the cytosol. NAD Kinase (EC 2.7.1.23), encoded by Sporosarcina_sp._MAG_01__testmultiplegenomes.RAST.CDS.63.
- dTTP + Nicotinamide adenine dinucleotide => dTDP + proton + Nicotinamide adenine dinucleotide phosphate in the cytosol. NAD kinase (dTTP) (EC 2.7.1.23), encoded by Sporosarcina_sp._MAG_01__testmultiplegenomes.RAST.CDS.63.
- Hydrogen peroxide + proton + Nicotinamide adenine dinucleotide - reduced => 2 Water + Nicotinamide adenine dinucleotide in the cytosol. NADH peroxidase, encoded by Sporosarcina_sp._MAG_01__testmultiplegenomes.RAST.CDS.2405 or Sporosarcina_sp._MAG_01__testmultiplegenomes.RAST.CDS.2404.
- hydrogenphosphate + N-Ribosylnicotinamide <=> proton + Nicotinamide + alpha-D-Ribose 1-phosphate in the cytosol. Purine-Nucleoside Phosphorylase (EC 2.4.2, 2.4.2.1), encoded by Sporosarcina_sp._MAG_01__testmultiplegenomes.RAST.CDS.1029.
- Water + Nicotinamide => Nicotinate + Ammonium in the cytosol. nicotinamidase (EC 3.5.1.19), encoded by Sporosarcina_sp._MAG_01__testmultiplegenomes.RAST.CDS.1074.
- ATP + Water + Nicotinate + 5-Phospho-alpha-D-ribose 1-diphosphate => ADP + Nicotinate D-ribonucleotide + hydrogenphosphate + Diphosphate in the cytosol. nicotinic acid mononucleotide pyrophosphorylase (EC 6.3.4.21), encoded by Sporosarcina_sp._MAG_01__testmultiplegenomes.RAST.CDS.1478.
- ATP + proton + Nicotinate D-ribonucleotide => Deamino-NAD+ + Diphosphate in the cytosol. Nicotinate-Nucleotide Adenylyltransferase (EC 2.7.7.1, 2.7.7.18), no gene assigned.
- ATP + Deamino-NAD+ + Ammonium => AMP + proton + Nicotinamide adenine dinucleotide + Diphosphate in the cytosol. NAD synthase (nh3) (EC 6.3.1.5, 6.3.5.1), encoded by Sporosarcina_sp._MAG_01__testmultiplegenomes.RAST.CDS.1477.
- 5,6-Dimethylbenzimidazole + Nicotinate D-ribonucleotide => N1-(5-Phospho-alpha-D-ribosyl)-5,6-dimethylbenzimidazole + proton + Nicotinate in the cytosol. Nicotinate-nucleotide dimethylbenzimidazole phosphoribosyltransferase (EC 2.4.2.21), encoded by Sporosarcina_sp._MAG_01__testmultiplegenomes.RAST.CDS.1644.
- proton + Nicotinate + 5-Phospho-alpha-D-ribose 1-diphosphate => Nicotinate D-ribonucleotide + Diphosphate in the cytosol. NAPRTase (EC 2.4.2.11), encoded by Sporosarcina_sp._MAG_01__testmultiplegenomes.RAST.CDS.1478.
- Water + Nicotinate D-ribonucleotide => Nicotinate D-ribonucleoside + hydrogenphosphate in the cytosol. Nicotinate D-Ribonucleotide Phosphohydrolase (EC 3.1.3.-, 3.1.3.5), encoded by Sporosarcina_sp._MAG_01__testmultiplegenomes.RAST.CDS.2110 or Sporosarcina_sp._MAG_01__testmultiplegenomes.RAST.CDS.2262 or Sporosarcina_sp._MAG_01__testmultiplegenomes.RAST.CDS.734.
- proton + Nicotinate + alpha-D-Ribose 1-phosphate <=> Nicotinate D-ribonucleoside + hydrogenphosphate in the cytosol. nucleotide phosphatase (EC 2.4.2.1), encoded by Sporosarcina_sp._MAG_01__testmultiplegenomes.RAST.CDS.1029.
- Water + NMN <=> Ammonium + Nicotinate D-ribonucleotide in the cytosol. Nicotinamide-D-Ribonucleotide Amidohydrolase, encoded by Sporosarcina_sp._MAG_01__testmultiplegenomes.RAST.CDS.2274.

Genes: Sporosarcina_sp._MAG_01__testmultiplegenomes.RAST.CDS.796, Sporosarcina_sp._MAG_01__testmultiplegenomes.RAST.CDS.63, Sporosarcina_sp._MAG_01__testmultiplegenomes.RAST.CDS.1477, Sporosarcina_sp._MAG_01__testmultiplegenomes.RAST.CDS.1478, Sporosarcina_sp._MAG_01__testmultiplegenomes.RAST.CDS.1074, Sporosarcina_sp._MAG_01__testmultiplegenomes.RAST.CDS.1644, Sporosarcina_sp._MAG_01__testmultiplegenomes.RAST.CDS.1029, Sporosarcina_sp._MAG_01__testmultiplegenomes.RAST.CDS.2405, Sporosarcina_sp._MAG_01__testmultiplegenomes.RAST.CDS.2404, Sporosarcina_sp._MAG_01__testmultiplegenomes.RAST.CDS.2110, Sporosarcina_sp._MAG_01__testmultiplegenomes.RAST.CDS.2262, Sporosarcina_sp._MAG_01__testmultiplegenomes.RAST.CDS.734, Sporosarcina_sp._MAG_01__testmultiplegenomes.RAST.CDS.2274